agita_genomic (mishakula-group/Dechloromonas_agitata_GSM): chitin degradation to ethanol
Organism: an organism or community that the file does not name
6 reactions and 10 genes.

reaction | equation | compartment | EC | gene rule | PMID
ATP:acetate adenylyltransferase | ATP-c0 + Acetate-c0 -> PPi-c0 + Acetyl adenylate-c0 | cytosol | 6.2.1.1 | NZ_KI912532_1_2342188_2344128 or NZ_KI912532_1_2902659_2904281 or NZ_KI912532_1_3363331_3361457 or NZ_KI912532_1_673582_671651 | -
acetyl adenylate:CoA acetyltransferase | CoA-c0 + Acetyl adenylate-c0 -> H+-c0 + AMP-c0 + Acetyl-CoA-c0 | cytosol | 6.2.1.1 | NZ_KI912532_1_2342188_2344128 or NZ_KI912532_1_2902659_2904281 or NZ_KI912532_1_3363331_3361457 or NZ_KI912532_1_673582_671651 | -
acetyl-CoA:glyoxylate C-acetyltransferase (thioester-hydrolysing, carboxymethyl-forming) | H2O-c0 + Glyoxalate-c0 + Acetyl-CoA-c0 -> H+-c0 + CoA-c0 + L-Malate-c0 | cytosol | 2.3.3.9, 4.1.3.2 | NZ_KI912532_1_3469975_3471546 | -
Acetate:CoA ligase (AMP-forming) | ATP-c0 + CoA-c0 + Acetate-c0 -> PPi-c0 + H+-c0 + AMP-c0 + Acetyl-CoA-c0 | cytosol | 6.2.1.1 | NZ_KI912532_1_2342188_2344128 or NZ_KI912532_1_2902659_2904281 or NZ_KI912532_1_3363331_3361457 or NZ_KI912532_1_673582_671651 | -
oxaloacetate carboxy-lyase (pyruvate-forming) | H+-c0 + Oxaloacetate-c0 -> CO2-c0 + Pyruvate-c0 | cytosol | 1.1.1.40 | NZ_KI912532_1_1171643_1172845 or NZ_KI912532_1_247539_246334 or NZ_KI912532_1_3464322_3464810 | -
(S)-malate:NAD+ oxidoreductase (decarboxylating) | NAD-c0 + L-Malate-c0 -> CO2-c0 + Pyruvate-c0 + NADH-c0 | cytosol | 1.1.1.38 | NZ_KI912532_1_1171685_1172851 or NZ_KI912532_1_247494_246328 | - Closed in the default model.

Genes: NZ_KI912532_1_1171685_1172851, NZ_KI912532_1_247494_246328, NZ_KI912532_1_1171643_1172845, NZ_KI912532_1_247539_246334, NZ_KI912532_1_3464322_3464810, NZ_KI912532_1_2342188_2344128, NZ_KI912532_1_2902659_2904281, NZ_KI912532_1_3363331_3361457, NZ_KI912532_1_673582_671651, NZ_KI912532_1_3469975_3471546